Purine and Pyrimidine Biosynthesis in an organism or community that the file does not name
Subsystem of GCF_009874145.1 (pascalaldo/bigg_models_data), a genome-scale metabolic model of an organism or community that the file does not name. It holds 22 reactions and 31 genes.
The model file names no subsystems; reactions are grouped by the subsystem or pathway that their identifiers have in BiGG, VMH, KEGG or MetaCyc, so a group may be only a fragment of its pathway.

reaction | equation | compartment | EC | gene rule | PMID
Adenylosuccinate synthase | L-Aspartate + GTP + IMP → N6-(1,2-Dicarboxyethyl)-AMP + GDP + 2 H+ + Phosphate | cytosol | 6.3.4.4 | CLOINNGCF_009874145_09320 | -
Adenylsuccinate lyase | N6-(1,2-Dicarboxyethyl)-AMP ⇌ AMP + Fumarate | cytosol | 4.3.2.2 | CLOINNGCF_009874145_09340 | -
Adenylosuccinate lyase | (S)-2-[5-Amino-1-(5-phospho-D-ribosyl)imidazole-4-carboxamido]succinate ⇌ 5-Amino-1-(5-Phospho-D-ribosyl)imidazole-4-carboxamide + Fumarate | cytosol | 4.3.2.2 | CLOINNGCF_009874145_09340 | -
Phosphoribosylaminoimidazolecarboxamide formyltransferase | 10-Formyltetrahydrofolate + 5-Amino-1-(5-Phospho-D-ribosyl)imidazole-4-carboxamide ⇌ 5-Formamido-1-(5-phospho-D-ribosyl)imidazole-4-carboxamide + 5,6,7,8-Tetrahydrofolate | cytosol | 2.1.2.3 | CLOINNGCF_009874145_12890 | -
IMP cyclohydrolase | H2O + IMP ⇌ 5-Formamido-1-(5-phospho-D-ribosyl)imidazole-4-carboxamide | cytosol | 2.1.2.3, 3.5.4.10 | CLOINNGCF_009874145_12890 | -
Phosphoribosylglycinamide formyltransferase | 10-Formyltetrahydrofolate + N1-(5-Phospho-D-ribosyl)glycinamide ⇌ N2-Formyl-N1-(5-phospho-D-ribosyl)glycinamide + H+ + 5,6,7,8-Tetrahydrofolate | cytosol | 2.1.2.2 | CLOINNGCF_009874145_12895 | -
Phosphoribosylformylglycinamidine synthase | ATP + N2-Formyl-N1-(5-phospho-D-ribosyl)glycinamide + L-Glutamine + H2O → ADP + 2-(Formamido)-N1-(5-phospho-D-ribosyl)acetamidine + L-Glutamate + 2 H+ + Phosphate | cytosol | 6.3.5.3 | CLOINNGCF_009874145_12910 | -
Aspartate carbamoyltransferase | L-Aspartate + Carbamoyl phosphate → N-Carbamoyl-L-aspartate + H+ + Phosphate | cytosol | 2.1.3.2 | CLOINNGCF_009874145_00110 or CLOINNGCF_009874145_00460 | -
Dihydroorotase | (S)-Dihydroorotate + H2O ⇌ N-Carbamoyl-L-aspartate + H+ | cytosol | 3.5.2.3 | CLOINNGCF_009874145_00110 or CLOINNGCF_009874145_00455 or CLOINNGCF_009874145_16975 | -
CTP synthase (glutamine) | ATP + L-Glutamine + H2O + UTP → ADP + CTP + L-Glutamate + 2 H+ + Phosphate | cytosol | 6.3.4.2 | CLOINNGCF_009874145_09335 | -
Dihydroorotic acid (menaquinone-8) | (S)-Dihydroorotate + Menaquinone 8 → Menaquinol 8 + Orotate | cytosol | - | CLOINNGCF_009874145_12285 | -
Orotate phosphoribosyltransferase | Orotidine 5'-phosphate + Diphosphate ⇌ Orotate + 5-Phospho-alpha-D-ribose 1-diphosphate | cytosol | 2.4.2.10 | CLOINNGCF_009874145_00425 | -
Glutamine phosphoribosyldiphosphate amidotransferase | L-Glutamine + H2O + 5-Phospho-alpha-D-ribose 1-diphosphate → L-Glutamate + Diphosphate + 5-Phospho-beta-D-ribosylamine | cytosol | 2.4.2.14 | CLOINNGCF_009874145_02910 or CLOINNGCF_009874145_16345 | -
Phosphoribosylglycinamide synthase | ATP + Glycine + 5-Phospho-beta-D-ribosylamine ⇌ ADP + N1-(5-Phospho-D-ribosyl)glycinamide + H+ + Phosphate | cytosol | 6.3.4.13 | CLOINNGCF_009874145_03775 or CLOINNGCF_009874145_10375 | -
GAR transformylase-T | ATP + Formate + N1-(5-Phospho-D-ribosyl)glycinamide → ADP + N2-Formyl-N1-(5-phospho-D-ribosyl)glycinamide + H+ + Phosphate | cytosol | 2.1.2.- | CLOINNGCF_009874145_00110 | -
Dihydoorotic acid dehydrogenase  irreversible | (S)-Dihydroorotate + O2 → Hydrogen peroxide + Orotate | cytosol | 1.3.99.11 | CLOINNGCF_009874145_00435 and CLOINNGCF_009874145_00440 | -
IMP dehydrogenase | H2O + IMP + NAD+ → H+ + NADH + Xanthosine 5'-phosphate | cytosol | 1.1.1.205 | CLOINNGCF_009874145_02115 or CLOINNGCF_009874145_19730 | -
GMP synthase | ATP + L-Glutamine + H2O + Xanthosine 5'-phosphate → AMP + L-Glutamate + GMP + 2 H+ + Diphosphate | cytosol | 6.3.5.2 | CLOINNGCF_009874145_17165 or CLOINNGCF_009874145_19545 | -
Guanylate kinase  GMPdATP | DATP + GMP ⇌ DADP + GDP | cytosol | 2.7.4.8 | CLOINNGCF_009874145_06900 | -
Orotidine-5'-phosphate decarboxylase | H+ + Orotidine 5'-phosphate → CO2 + UMP | cytosol | 4.1.1.23 | CLOINNGCF_009874145_00430 | -
Phosphoribosylaminoimidazolesuccinocarboxamide synthase | 5-amino-1-(5-phospho-D-ribosyl)imidazole-4-carboxylate + L-Aspartate + ATP → (S)-2-[5-Amino-1-(5-phospho-D-ribosyl)imidazole-4-carboxamido]succinate + ADP + H+ + Phosphate | cytosol | 6.3.2.6 | CLOINNGCF_009874145_09345 | -
YUMP synthetase | Alpha-D-Ribose 5-phosphate + Uracil ⇌ H2O + Pseudouridine 5 phosphate | cytosol | - | CLOINNGCF_009874145_01365 or CLOINNGCF_009874145_09220 or (CLOINNGCF_009874145_09220 and CLOINNGCF_009874145_09665) or (CLOINNGCF_009874145_00620 and CLOINNGCF_009874145_15765 and CLOINNGCF_009874145_19340) | -